One subsystem of coreModel_gimme (diCenzo-GC/Tn-Core), a genome-scale metabolic model of an organism or community that the file does not name: 8 reactions and 7 genes.
The model file names no subsystems; reactions are grouped by the subsystem or pathway that their identifiers have in BiGG, VMH, KEGG or MetaCyc, so a group may be only a fragment of its pathway.

reaction | equation | compartment | EC | gene rule | PMID
Succinyl-CoA:2,3,4,5-tetrahydropyridine-2,6-dicarboxylate | H2O + Succinyl-CoA + tetrahydrodipicolinate <-> CoA + N-Succinyl-L-2-amino-6-oxopimelate | cytosol | 2.3.1.117 | smc01732 | -
N-Succinyl-L-2,6-diaminoheptanedioate:2-ocoglytarate | L-Glutamate + N-Succinyl-L-2-amino-6-oxopimelate -> 2-Oxoglutarate + N-Succinyl-L-2,6-diaminopimelate | cytosol | 2.6.1.17 | unknown gene | -
N-Succinyl-LL-2,6-diaminoheptanedioate amidohydrolase | H2O + N-Succinyl-L-2,6-diaminopimelate <-> Succinate + LL-2,6-Diaminopimelate | cytosol | 3.5.1.18 | smc01096 | -
LL-2,6-Diaminoheptanedioate 2-epimerase | LL-2,6-Diaminopimelate <-> meso-2,6-Diaminopimelate | cytosol | 5.1.1.7 | smc03856 | -
UDP-N-acetylmuramoyl-L-alanyl-D-glutamate:meso-2,6- | ATP + meso-2,6-Diaminopimelate + UDP-N-acetylmuramoyl-L-alanyl-D-glutamate -> H+ + ADP + Phosphate + UDP-N-acetylmuramoyl-L-alanyl-D-gamma-glutamyl-meso-2-6-diaminopimelate | cytosol | 6.3.2.13 | smc01861 | -
UDP-N-acetylmuramoyl-L-alanyl-D-glutamyl-meso-2,6- | ATP + UDP-N-acetylmuramoyl-L-alanyl-D-gamma-glutamyl-meso-2-6-diaminopimelate + Ala-Ala -> H+ + ADP + Phosphate + UDP-N-acetylmuramoyl-L-alanyl-D-glutamyl-6-carboxy-L-lysyl-D-alanyl- D-alanine | cytosol | 6.3.2.10, 6.3.2.15 | smc01862 | -
meso-2,6-Diaminoheptanedioate carboxy-lyase | H+ + meso-2,6-Diaminopimelate -> CO2 + L-Lysine | cytosol | 4.1.1.20 | smc00723 | -
2,3,4,5-Tetrahydrodipicolinate:NADP+ oxidoreductase | NADP + tetrahydrodipicolinate <-> H+ + NADPH + Dihydrodipicolinate | cytosol | 1.3.1.26 | smc02837 | -

Genes: smc01862, smc03856, smc01096, smc01861, smc00723, smc01732, smc02837

Subsystem: Lysine biosynthesis